KBase model GCF_000757825.1: Valine, leucine and isoleucine degradation
Organism: Cedecea neteri
7 reactions and 8 genes.
The model file names no subsystems; reactions are grouped by the subsystem or pathway that their identifiers have in BiGG, VMH, KEGG or MetaCyc, so a group may be only a fragment of its pathway.

- NAD + 2-methyl-3-hydroxy-butyryl-CoA <-> NADH + H+ + 2-Methylacetoacetyl-CoA in the cytosol. (2S,3S)-3-hydroxy-2-methylbutanoyl-CoA:NAD+ oxidoreductase (EC 1.1.1.178, 1.1.1.35), encoded by JT31_RS11160 and JT31_RS18850 and JT31_RS20525.
- Acetyl-CoA + Propionyl-CoA <-> CoA + 2-Methylacetoacetyl-CoA in the cytosol. acetyl-CoA:propanoyl-CoA 2-C-acetyltransferase (EC 2.3.1.16, 2.3.1.9), encoded by JT31_RS00495 and JT31_RS18845 and JT31_RS11165.
- 2-Oxoglutarate + L-Isoleucine <-> L-Glutamate + 3MOP in the cytosol. L-Isoleucine:2-oxoglutarate aminotransferase (EC 2.6.1.42), encoded by JT31_RS11505.
- 2-Oxoglutarate + L-Valine <-> L-Glutamate + 3-Methyl-2-oxobutanoate in the cytosol. L-Valine:2-oxoglutarate aminotransferase (EC 2.6.1.42, 2.6.1.6), encoded by JT31_RS11505.
- 2-Oxoglutarate + L-Leucine <-> L-Glutamate + 4MOP in the cytosol. L-Leucine:2-oxoglutarate aminotransferase (EC 2.6.1.42, 2.6.1.6, 2.6.1.67), encoded by JT31_RS11505.
- H2O + Methacrylyl-CoA <-> (S)-3-Hydroxyisobutyryl-CoA in the cytosol. (S)-3-Hydroxyisobutyryl-CoA hydro-lyase (EC 4.2.1.17), encoded by JT31_RS11160 and JT31_RS18850 and JT31_RS22025.
- 2-methyl-3-hydroxy-butyryl-CoA <-> H2O + Tiglyl-CoA in the cytosol. (2S,3S)-3-Hydroxy-2-methylbutanoyl-CoA hydro-liase (EC 4.2.1.17), encoded by JT31_RS11160 and JT31_RS18850 and JT31_RS22025.